Urea cycle in Ureibacillus thermosphaericus str. Thermo-BF
Subsystem of AGORA 1.03 Ureibacillus thermosphaericus str. Thermo-BF, a genome-scale metabolic model of Ureibacillus thermosphaericus str. Thermo-BF. It holds 6 reactions and 5 genes.

reaction | equation | compartment | EC | gene rule | PMID
ACGS: N-acetylglutamate synthase | Acetyl-CoA + L-glutamate(1-) -> N-acetyl-L-glutamate(2-) + Coenzyme A + proton | cytosol | 2.3.1.1 | 1160707.3.peg.335 | -
AGPR: N-acetyl-g-glutamyl-phosphate reductase | 2-acetamido-5-oxopentanoate + Nicotinamide adenine dinucleotide phosphate + hydrogenphosphate <-> N-acetyl-L-gamma-glutamyl phosphate(3-) + proton + Nicotinamide adenine dinucleotide phosphate - reduced | cytosol | 1.2.1.38 | 1160707.3.peg.334 | -
ARGN: Arginase | L-argininium(1+) + Water -> Ornithine + Urea | cytosol | 3.5.3.1 | g.24961.CDS.2678 | -
OCBT: ornithine carbamoyltransferase | Carbamoyl phosphate + Ornithine <-> L-citrulline + proton + hydrogenphosphate | cytosol | 2.1.3.3 | g.24961.CDS.595 | -
ORNDC: Ornithine Decarboxylase | proton + Ornithine -> carbon dioxide + Putrescine | cytosol | 4.1.1.17 | g.24961.CDS.526 | -
G5SADs: L-Glutamate 5-Semialdehyde Dehydratase (Spontaneous) | L-Glutamate 5-semialdehyde -> 1-Pyrroline-5-carboxylate + Water + proton | cytosol | - | unknown gene | -

Genes: 1160707.3.peg.335, 1160707.3.peg.334, g.24961.CDS.2678, g.24961.CDS.595, g.24961.CDS.526